One subsystem of Erythranthe_guttata_SEED_model (dengxiao01/model_contorl), a genome-scale metabolic model of Erythranthe guttata: 3 reactions.
The model file names no subsystems; reactions are grouped by the subsystem or pathway that their identifiers have in BiGG, VMH, KEGG or MetaCyc, so a group may be only a fragment of its pathway.

reaction | equation | compartment | EC | gene rule | PMID
RXN-91 | UDP-glucose + Ferulaldehyde <=> UDP + 2-methoxy-4-[(1E)-3-oxoprop-1-en-1-yl]phenyl beta-D-glucopyranoside | cytosol_0 | 2.4.1.- | unknown gene | -
RXN-92 | UDP-glucose + Sinapaldehyde <=> UDP + (E)-sinapaldehyde glucopyranoside | cytosol_0 | 2.4.1.- | unknown gene | -
RXN-95 | UDP-glucose + Dihydroconiferyl alcohol <=> UDP + dihydroconiferyl alcohol glucoside | cytosol_0 | 2.4.1.- | unknown gene | -

Subsystem: monolignol glucosides biosynthesis